One subsystem of M_xanthus_V4_efflux_P_Caulobacter (BondonMickael/M_xanthus-E_coli-Predation), a genome-scale metabolic model of an organism or community that the file does not name: 8 reactions and 5 genes.
The model file names no subsystems; reactions are grouped by the subsystem or pathway that their identifiers have in BiGG, VMH, KEGG or MetaCyc, so a group may be only a fragment of its pathway.

1. murein D,D-endopeptidase (murein4px4p) (periplasm)
   H2O + two disacharide linked murein units, tetrapeptide corsslinked tetrapeptide (A2pm->D-ala) (middle of chain) ⇌ two linked disacharide tetrapeptide murein units (uncrosslinked, middle of chain)  (cytosol)
   Genes: MXAN_1070 and MXAN_3130

2. N-Acetyl-D-glucosamine(anhydrous)N-Acetylmuramyl-tripeptide amidase
   N-Acetyl-D-glucosamine(anhydrous)N-Acetylmuramyl-tripeptide + H2O ⇌ L-alanine-D-glutamate-meso-2,6-diaminoheptanedioate + N-Acetyl-D-glucosamine(anhydrous)N-Acetylmuramic acid  (cytosol)
   Genes: MXAN_2003

3. anhydrous-N-Acetylmuramyl-tripeptide amidase
   1,6-anhydrous-N-Acetylmuramyl-tripeptide + H2O ⇌ L-alanine-D-glutamate-meso-2,6-diaminoheptanedioate + 1,6-anhydrous-N-Acetylmuramate  (cytosol)
   Genes: MXAN_2003

4. anhydrous-N-Acetylmuramyl-tetrapeptide amidase
   1,6-anhydrous-N-Acetylmuramyl-tetrapeptide + H2O ⇌ L-alanine-D-glutamate-meso-2,6-diaminoheptanedioate-D-alanine + 1,6-anhydrous-N-Acetylmuramate  (cytosol)
   Genes: MXAN_2003

5. UDP-N-acetylmuramate:L-alanyl-gamma-D-glutamyl-meso-diaminopimelate-D-alanine ligase
   L-alanine-D-glutamate-meso-2,6-diaminoheptanedioate-D-alanine + ATP + UDP-MurNAc → ADP + H+ + Phosphate + UDP-N-acetylmuramoyl-L-alanyl-D-gamma-glutamyl-meso-2,6-diaminopimelate-D-alanine  (cytosol)
   Genes: MXAN_1912

6. UDP-N-acetylmuramoyl-L-alanyl-D-gamma-glutamyl-meso-2,6-diaminopimelate-D-alanine L,D-carboxypeptidase
   H2O + UDP-N-acetylmuramoyl-L-alanyl-D-gamma-glutamyl-meso-2,6-diaminopimelate-D-alanine ⇌ D-Alanine + UDP-N-acetylmuramoyl-L-alanyl-D-gamma-glutamyl-meso-2-6-diaminopimelate  (cytosol)
   Genes: MXAN_1910

7. N-Acetyl-D-glucosamine(anhydrous)N-Acetylmuramyl-tetrapeptide amidase
   N-Acetyl-D-glucosamine(anhydrous)N-Acetylmuramyl-tetrapeptide + H2O ⇌ L-alanine-D-glutamate-meso-2,6-diaminoheptanedioate-D-alanine + N-Acetyl-D-glucosamine(anhydrous)N-Acetylmuramic acid  (cytosol)
   Genes: MXAN_2003

8. murein D,D-endopeptidase (murein4px4px4p) (periplasm)
   H2O + three disacharide linked murein units (tetrapeptide crosslinked tetrapeptide (A2pm->D-ala) & tetrapeptide corsslinked tetrapeptide (A2pm->D-ala)) (middle of chain) ⇌ three disacharide linked murein units (tetrapeptide crosslinked tetrapeptide (A2pm->D-ala), one uncrosslinked tetrapaptide) (middle of chain)  (cytosol)
   Genes: MXAN_1070 and MXAN_3130

Subsystem: Murein Recycling